GCA_003086385 (mjrimon/Sulfolobus-panGEM): L-histidine biosynthesis
Organism: an organism or community that the file does not name
5 reactions and 4 genes.
The model file names no subsystems; reactions are grouped by the subsystem or pathway that their identifiers have in BiGG, VMH, KEGG or MetaCyc, so a group may be only a fragment of its pathway.

- H2O + 2 NAD + L-Histidinol => 3 H+ + 2 NADH + L-Histidine in the cytosol. L-Histidinol:NAD+ oxidoreductase (EC 1.1.1.23), encoded by gp_WP_011278394_1. KEGG R01158; MetaNetX MNXR100587.
- NAD + L-Histidinol <=> H+ + NADH + L-Histidinal in the cytosol. L-Histidinol:NAD+ oxidoreductase (EC 1.1.1.23), encoded by gp_WP_011278394_1. KEGG R03012; MetaNetX MNXR107887.
- H2O + NAD + L-Histidinal => 2 H+ + NADH + L-Histidine in the cytosol. L-Histidinal:NAD+ oxidoreductase (EC 1.1.1.23), encoded by gp_WP_011278394_1. KEGG R01163; MetaNetX MNXR106847.
- H2O + Phosphoribosyl-AMP <=> phosphoribosylformiminoaicar-phosphate in the cytosol. 1-(5-phospho-D-ribosyl)-AMP 1,6-hydrolase (EC 3.5.4.19), encoded by gp_WP_015385638_1. KEGG R04037; MetaNetX MNXR103154.
- 2 H+ + L-Glutamate + D-erythro-imidazol-glycerol-phosphate + AICAR <=> L-Glutamine + phosphoribulosylformimino-AICAR-phosphate in the cytosol. Imidazole-glycerol-3-phosphate synthase (EC 4.3.2.10), encoded by gp_WP_011278393_1 and gp_WP_011278396_1. KEGG R04558; MetaNetX MNXR100811.